Cardiolipin Biosynthesis CL(18:0/20:5(5Z,8Z,11Z,14Z,17Z)/22:5(7Z,10Z,13Z,16Z,19Z)/14:0) (SMP0290730)

Organism: Mus musculus
Category: Metabolite Pathway / Metabolic

Summary:
Cardiolipin (CL) is an important component of the inner mitochondrial membrane where it constitutes about 20% of the total lipid composition. It is essential for the optimal function of numerous enzymes that are involved in mitochondrial energy metabolism (Wikipedia). Cardiolipin biosynthesis occurs mainly in the mitochondria, but there also exists an alternative synthesis route for CDP-diacylglycerol that takes place in the endoplasmic reticulum. This second route may supplement this pathway. All membrane-localized enzymes are coloured dark green in the image. First, dihydroxyacetone phosphate (or glycerone phosphate) from glycolysis is used by the cytosolic enzyme glycerol-3-phosphate dehydrogenase [NAD(+)] to synthesize sn-glycerol 3-phosphate. Second, the mitochondrial outer membrane enzyme glycerol-3-phosphate acyltransferase esterifies an acyl-group to the sn-1 position of sn-glycerol 3-phosphate to form 1-acyl-sn-glycerol 3-phosphate (lysophosphatidic acid or LPA). Third, the enzyme 1-acyl-sn-glycerol-3-phosphate acyltransferase converts LPA into phosphatidic acid (PA or 1,2-diacyl-sn-glycerol 3-phosphate) by esterifying an acyl-group to the sn-2 position of the glycerol backbone. PA is then transferred to the inner mitochondrial membrane to continue cardiolipin synthesis. Fourth, magnesium-dependent phosphatidate cytidylyltransferase catalyzes the conversion of PA into CDP-diacylglycerol. Fifth, CDP-diacylglycerol--glycerol-3-phosphate 3-phosphatidyltransferase synthesizes phosphatidylglycerophosphate (PGP). Sixth, phosphatidylglycerophosphatase and protein-tyrosine phosphatase dephosphorylates PGP to form phosphatidylglycerol (PG). Last, cardiolipin synthase catalyzes the synthesis of cardiolipin by transferring a phosphatidyl group from a second CDP-diacylglycerol to PG. It requires a divalent metal cation cofactor.

Proteins:
Glycerol-3-phosphate dehydrogenase [NAD(+)], cytoplasmic (Gpd1, P13707); Glycerol-3-phosphate dehydrogenase [NAD(+)], cytoplasmic (Gpd1, Q5DTS5); 1-Acyl-sn-glycerol-3-phosphate acyltransferase epsilon (Agpat5, Q9D1E8); 1-acyl-sn-glycerol-3-phosphate acyltransferase epsilon (Agpat5, Q8CGN6); Phosphatidate cytidylyltransferase 2 (Cds2, Q99L43); Phosphatidate cytidylyltransferase 2 (Cds2, Q6NSU1); CDP-diacylglycerol--glycerol-3-phosphate 3-phosphatidyltransferase, mitochondrial (Pgs1, Q8BHF7); CDP-diacylglycerol--glycerol-3-phosphate 3-phosphatidyltransferase, mitochondrial (Pgs1, Q8R4R7); Phosphatidylglycerophosphatase and protein-tyrosine phosphatase 1 (Ptpmt1, Q66GT5); Phosphatidylglycerophosphatase and protein-tyrosine phosphatase 1 (Ptpmt1, Q9D622); Glycerol-3-phosphate acyltransferase; Cardiolipin synthase

Genes in the diagram:
Gpam, Crls1

Metabolites:
CDP-DG(18:0/20:5(5Z,8Z,11Z,14Z,17Z)); Coenzyme A; Cytidine monophosphate; Cytidine triphosphate; Dihydroxyacetone phosphate; Eicosapentaenoyl-CoA; Glycerol 3-phosphate; Heptadecanoyl-CoA; Hydrogen Ion; LysoPA(18:0/0:0); NAD; NADH; PA(18:0/20:5(5Z,8Z,11Z,14Z,17Z)); PG(16:0/16:0); PGP(18:0/20:5(5Z,8Z,11Z,14Z,17Z)); Phosphate; Pyrophosphate; Water

Reactions among these elements:
1. Dihydroxyacetone phosphate + NADH => Glycerol 3-phosphate + NAD; catalysed by Glycerol-3-phosphate dehydrogenase [NAD(+)], cytoplasmic (Gpd1)
2. CDP-DG(18:0/20:5(5Z,8Z,11Z,14Z,17Z)) + Glycerol 3-phosphate => PGP(18:0/20:5(5Z,8Z,11Z,14Z,17Z)) + Cytidine monophosphate; catalysed by CDP-diacylglycerol--glycerol-3-phosphate 3-phosphatidyltransferase, mitochondrial
3. LysoPA(18:0/0:0) + Eicosapentaenoyl-CoA => Coenzyme A + PA(18:0/20:5(5Z,8Z,11Z,14Z,17Z)); catalysed by 1-Acyl-sn-glycerol-3-phosphate acyltransferase epsilon

References:
PMID 3027100, PMID 3755721, PMID 3015943, PMID 1721057, PMID 16682971, PMID 16141072